Transport, periplasmatic in Escherichia coli FDA505 (part 4 of 6)
Subsystem of AGORA2 Escherichia coli FDA505, a genome-scale metabolic model of Escherichia coli FDA505, version 2.01. It holds 1139 reactions.

- glycine betaine [extracellular space] ⇌ glycine betaine [periplasm]. glycine betaine diffusion extracellular to periplasm, no gene assigned.
- ATP [cytosol] + glycine betaine [periplasm] + H2O [cytosol] → ADP [cytosol] + glycine betaine [cytosol] + H+ [cytosol] + phosphate [cytosol]. Glycine betaine transport via ABC system, periplasmatic, no gene assigned.
- glycine betaine [periplasm] + H+ [periplasm] ⇌ glycine betaine [cytosol] + H+ [cytosol]. Glycine betaine transport via proton symport, reversible, periplasmatic, no gene assigned.
- Glycerol 3-phosphate [extracellular space] ⇌ Glycerol 3-phosphate [periplasm]. Glycerol 3-phosphate diffusion extracellular to periplasm, no gene assigned.
- ATP [cytosol] + Glycerol 3-phosphate [periplasm] + H2O [cytosol] → ADP [cytosol] + Glycerol 3-phosphate [cytosol] + H+ [cytosol] + phosphate [cytosol]. sn-Glycerol 3-phosphate transport via ABC system, periplasmatic (EC 3.6.3.20), no gene assigned.
- Glycerol 3-phosphate [periplasm] + H+ [periplasm] → Glycerol 3-phosphate [cytosol] + H+ [cytosol]. glycerol-3-phosphate transport in via proton symport irreversible, periplasmatic, no gene assigned.
- Gly-Cys [extracellular space] ⇌ Gly-Cys [periplasm]. Gly-Cys diffusion extracellular to periplasm, no gene assigned.
- ATP [cytosol] + Gly-Cys [periplasm] + H2O [cytosol] → ADP [cytosol] + Gly-Cys [cytosol] + H+ [cytosol] + phosphate [cytosol]. Gly-Cys ABC transporter, periplasmatic, no gene assigned.
- Glycerol [extracellular space] ⇌ Glycerol [periplasm]. Glycerol diffusion extracellular to periplasm, no gene assigned.
- Glycerol [cytosol] ⇌ Glycerol [periplasm]. Glycerol Transport via Channel, periplasmatic, no gene assigned.
- Glycyl-L-glutamine [extracellular space] ⇌ Glycyl-L-glutamine [periplasm]. Glycyl-L-glutamine diffusion extracellular to periplasm, no gene assigned.
- ATP [cytosol] + Glycyl-L-glutamine [periplasm] + H2O [cytosol] → ADP [cytosol] + Glycyl-L-glutamine [cytosol] + H+ [cytosol] + phosphate [cytosol]. Glycyl-L-glutamine transport via ABC system, periplasmatic, no gene assigned.
- Glycyl-L-glutamate [extracellular space] ⇌ Glycyl-L-glutamate [periplasm]. Glycyl-L-glutamate diffusion extracellular to periplasm, no gene assigned.
- ATP [cytosol] + Glycyl-L-glutamate [periplasm] + H2O [cytosol] → ADP [cytosol] + Glycyl-L-glutamate [cytosol] + H+ [cytosol] + phosphate [cytosol]. Glycyl-L-glutamate transport via ABC system, periplasmatic, no gene assigned.
- Glycylleucine [extracellular space] ⇌ Glycylleucine [periplasm]. Glycylleucine diffusion extracellular to periplasm, no gene assigned.
- Glycylleucine [periplasm] + H+ [periplasm] → Glycylleucine [cytosol] + H+ [cytosol]. Transport of Glycylleucine by the Apical Pept1 Amino Acid Transporters, periplasmatic, no gene assigned.
- Glycyl-L-methionine [extracellular space] ⇌ Glycyl-L-methionine [periplasm]. Glycyl-L-methionine diffusion extracellular to periplasm, no gene assigned.
- ATP [cytosol] + Glycyl-L-methionine [periplasm] + H2O [cytosol] → ADP [cytosol] + Glycyl-L-methionine [cytosol] + H+ [cytosol] + phosphate [cytosol]. Glycyl-L-methionine transport via ABC system, periplasmatic, no gene assigned.
- Glycylphenylalanine [extracellular space] ⇌ Glycylphenylalanine [periplasm]. Glycylphenylalanine diffusion extracellular to periplasm, no gene assigned.
- ATP [cytosol] + Glycylphenylalanine [periplasm] + H2O [cytosol] → ADP [cytosol] + Glycylphenylalanine [cytosol] + H+ [cytosol] + phosphate [cytosol]. Glycyl-L-phenylalanine transport via ABC system, periplasmatic, no gene assigned.
- Glycylproline [extracellular space] ⇌ Glycylproline [periplasm]. Glycylproline diffusion extracellular to periplasm, no gene assigned.
- ATP [cytosol] + Glycylproline [periplasm] + H2O [cytosol] → ADP [cytosol] + Glycylproline [cytosol] + H+ [cytosol] + phosphate [cytosol]. Glycyl-L-proline transport via ABC system, periplasmatic, no gene assigned.
- Glycyl-L-tyrosine [extracellular space] ⇌ Glycyl-L-tyrosine [periplasm]. Glycyl-L-tyrosine diffusion extracellular to periplasm, no gene assigned.
- ATP [cytosol] + Glycyl-L-tyrosine [periplasm] + H2O [cytosol] → ADP [cytosol] + Glycyl-L-tyrosine [cytosol] + H+ [cytosol] + phosphate [cytosol]. Glycyl-L-tyrosine transport via ABC system, periplasmatic, no gene assigned.
- Glycine [extracellular space] ⇌ Glycine [periplasm]. Glycine diffusion extracellular to periplasm, no gene assigned.
- Glycine [periplasm] + H+ [periplasm] ⇌ Glycine [cytosol] + H+ [cytosol]. Glycine Reversible Transport via Proton Symport, periplasmatic, no gene assigned.
- Gemfibrozil 1-O-Beta-Glucuronide [extracellular space] ⇌ Gemfibrozil 1-O-Beta-Glucuronide [periplasm]. Gemfibrozil 1-O-Beta-Glucuronide diffusion extracellular to periplasm, no gene assigned.
- Gemfibrozil 1-O-Beta-Glucuronide [periplasm] + H+ [periplasm] → Gemfibrozil 1-O-Beta-Glucuronide [cytosol] + H+ [cytosol]. Glucuronate transport in via proton symport Gemfibrozil 1-O-Beta-Glucuronide, periplasmatic, no gene assigned.
- M3 Glucuronide [extracellular space] ⇌ M3 Glucuronide [periplasm]. M3 Glucuronide diffusion extracellular to periplasm, no gene assigned.
- M3 Glucuronide [periplasm] + H+ [periplasm] → M3 Glucuronide [cytosol] + H+ [cytosol]. Glucuronate transport in via proton symport M3 Glucuronide, periplasmatic, no gene assigned.
- Gemfibrozil M3 (Benzoic Acid Metabolite) [cytosol] → Gemfibrozil M3 (Benzoic Acid Metabolite) [periplasm]. beta-glucuronidase reaction product export Gemfibrozil M3 (Benzoic Acid Metabolite), periplasmatic, no gene assigned.
- Gemfibrozil M3 (Benzoic Acid Metabolite) [extracellular space] ⇌ Gemfibrozil M3 (Benzoic Acid Metabolite) [periplasm]. Gemfibrozil M3 (Benzoic Acid Metabolite) diffusion extracellular to periplasm, no gene assigned.
- M2 Glucuronide [extracellular space] ⇌ M2 Glucuronide [periplasm]. M2 Glucuronide diffusion extracellular to periplasm, no gene assigned.
- M2 Glucuronide [periplasm] + H+ [periplasm] → M2 Glucuronide [cytosol] + H+ [cytosol]. Glucuronate transport in via proton symport M2 Glucuronide, periplasmatic, no gene assigned.
- Gemfibrozil M2 (Benzyl Alcohol Metabolite) [cytosol] → Gemfibrozil M2 (Benzyl Alcohol Metabolite) [periplasm]. beta-glucuronidase reaction product export Gemfibrozil M2 (Benzyl Alcohol Metabolite), periplasmatic, no gene assigned.
- Gemfibrozil M2 (Benzyl Alcohol Metabolite) [extracellular space] ⇌ Gemfibrozil M2 (Benzyl Alcohol Metabolite) [periplasm]. Gemfibrozil M2 (Benzyl Alcohol Metabolite) diffusion extracellular to periplasm, no gene assigned.
- M1 Glucuronide [extracellular space] ⇌ M1 Glucuronide [periplasm]. M1 Glucuronide diffusion extracellular to periplasm, no gene assigned.
- M1 Glucuronide [periplasm] + H+ [periplasm] → M1 Glucuronide [cytosol] + H+ [cytosol]. Glucuronate transport in via proton symport M1 Glucuronide, periplasmatic, no gene assigned.
- Gemfibrozil M1 (4-Ring Hydroxylated Metabolite) [cytosol] → Gemfibrozil M1 (4-Ring Hydroxylated Metabolite) [periplasm]. beta-glucuronidase reaction product export Gemfibrozil M1 (4-Ring Hydroxylated Metabolite), periplasmatic, no gene assigned.
- Gemfibrozil M1 (4-Ring Hydroxylated Metabolite) [extracellular space] ⇌ Gemfibrozil M1 (4-Ring Hydroxylated Metabolite) [periplasm]. Gemfibrozil M1 (4-Ring Hydroxylated Metabolite) diffusion extracellular to periplasm, no gene assigned.
- Gemfibrozil [cytosol] → Gemfibrozil [periplasm]. beta-glucuronidase reaction product export Gemfibrozil, periplasmatic, no gene assigned.
- Gemfibrozil [extracellular space] ⇌ Gemfibrozil [periplasm]. Gemfibrozil diffusion extracellular to periplasm, no gene assigned.
- Guanosine [extracellular space] ⇌ Guanosine [periplasm]. Guanosine diffusion extracellular to periplasm, no gene assigned.
- Guanosine [periplasm] + H+ [periplasm] ⇌ Guanosine [cytosol] + H+ [cytosol]. Guanosine Transport in via Proton Symport Reversible, periplasmatic, no gene assigned.
- glucuronide-thiomethyl-acetaminophen conjugate [extracellular space] ⇌ glucuronide-thiomethyl-acetaminophen conjugate [periplasm]. glucuronide-thiomethyl-acetaminophen conjugate diffusion extracellular to periplasm, no gene assigned.
- glucuronide-thiomethyl-acetaminophen conjugate [periplasm] + H+ [periplasm] → glucuronide-thiomethyl-acetaminophen conjugate [cytosol] + H+ [cytosol]. Glucuronate transport in via proton symport glucuronide-thiomethyl-acetaminophen conjugate, periplasmatic, no gene assigned.
- H2O [extracellular space] ⇌ H2O [periplasm]. Water diffusion extracellular to periplasm, no gene assigned.
- H2O [periplasm] ⇌ H2O [cytosol]. H2O Transport via Diffusion, periplasmatic, no gene assigned.
- Hydrogen [cytosol] ⇌ Hydrogen [periplasm]. hydrogen transport, periplasmatic, no gene assigned.
- Hydrogen [extracellular space] ⇌ Hydrogen [periplasm]. Hydrogen diffusion extracellular to periplasm, no gene assigned.
- Hexadecanoate (n-C16:0) [extracellular space] ⇌ Hexadecanoate (n-C16:0) [periplasm]. Hexadecanoate (n-C16:0) diffusion extracellular to periplasm, no gene assigned.
- H+ [periplasm] + Hexadecanoate (n-C16:0) [periplasm] → H+ [cytosol] + Hexadecanoate (n-C16:0) [cytosol]. Hexadecanoate transport via proton symport, periplasmatic, no gene assigned.
- hexanesulfonate [extracellular space] ⇌ hexanesulfonate [periplasm]. hexanesulfonate diffusion extracellular to periplasm, no gene assigned.
- ATP [cytosol] + H2O [cytosol] + hexanesulfonate [periplasm] → ADP [cytosol] + H+ [cytosol] + hexanesulfonate [cytosol] + phosphate [cytosol]. hexanesulfonate transport via ABC system, periplasmatic, no gene assigned.
- ATP [cytosol] + H2O [cytosol] + Hg2+ [cytosol] → ADP [cytosol] + H+ [cytosol] + Hg2+ [periplasm] + phosphate [cytosol]. Mercury (Hg+2) ABC transporter, periplasmatic, no gene assigned.
- Hg2+ [extracellular space] ⇌ Hg2+ [periplasm]. Hg2+ diffusion extracellular to periplasm, no gene assigned.
- L-histidine [extracellular space] ⇌ L-histidine [periplasm]. L-histidine diffusion extracellular to periplasm, no gene assigned.
- L-histidine [cytosol] ⇌ L-histidine [periplasm]. Transport of L-Histidine by Y+ Transporter, periplasmatic, no gene assigned.
- ATP [cytosol] + H2O [cytosol] + L-histidine [periplasm] → ADP [cytosol] + H+ [cytosol] + L-histidine [cytosol] + phosphate [cytosol]. L-histidine transport via ABC system, periplasmatic (EC 3.6.3.21), no gene assigned.
- H+ [periplasm] + L-histidine [periplasm] → H+ [cytosol] + L-histidine [cytosol]. L histidine transport in via proton symport, periplasmatic, no gene assigned.
- Hesperetin 3,7-Diglucuronide [extracellular space] ⇌ Hesperetin 3,7-Diglucuronide [periplasm]. Hesperetin 3,7-Diglucuronide diffusion extracellular to periplasm, no gene assigned.
- H+ [periplasm] + Hesperetin 3,7-Diglucuronide [periplasm] → H+ [cytosol] + Hesperetin 3,7-Diglucuronide [cytosol]. Glucuronate transport in via proton symport Hesperetin 3 7-Diglucuronide, periplasmatic, no gene assigned.
- Hesperetin 3-O-Glucuronide 7-Sulfate [extracellular space] ⇌ Hesperetin 3-O-Glucuronide 7-Sulfate [periplasm]. Hesperetin 3-O-Glucuronide 7-Sulfate diffusion extracellular to periplasm, no gene assigned.
- H+ [periplasm] + Hesperetin 3-O-Glucuronide 7-Sulfate [periplasm] → H+ [cytosol] + Hesperetin 3-O-Glucuronide 7-Sulfate [cytosol]. Glucuronate transport in via proton symport Hesperetin 3-O-Glucuronide 7-Sulfate, periplasmatic, no gene assigned.
- Hesperetin 3-O-Glucuronide (Aglycone Of Hesperidin) [extracellular space] ⇌ Hesperetin 3-O-Glucuronide (Aglycone Of Hesperidin) [periplasm]. Hesperetin 3-O-Glucuronide (Aglycone Of Hesperidin) diffusion extracellular to periplasm, no gene assigned.
- H+ [periplasm] + Hesperetin 3-O-Glucuronide (Aglycone Of Hesperidin) [periplasm] → H+ [cytosol] + Hesperetin 3-O-Glucuronide (Aglycone Of Hesperidin) [cytosol]. Glucuronate transport in via proton symport Hesperetin 3-O-Glucuronide (Aglycone Of Hesperidin), periplasmatic, no gene assigned.
- Hesperetin 3-O-Glucuronide (Aglycone Of Hesperidin) [cytosol] → Hesperetin 3-O-Glucuronide (Aglycone Of Hesperidin) [periplasm]. beta-glucuronidase reaction product export Hesperetin 3-O-Glucuronide (Aglycone Of Hesperidin), periplasmatic, no gene assigned.
- Hesperetin 3-O-Sulfate [cytosol] → Hesperetin 3-O-Sulfate [periplasm]. beta-glucuronidase reaction product export Hesperetin 3-O-Sulfate, periplasmatic, no gene assigned.
- Hesperetin 3-O-Sulfate [extracellular space] ⇌ Hesperetin 3-O-Sulfate [periplasm]. Hesperetin 3-O-Sulfate diffusion extracellular to periplasm, no gene assigned.
- Hesperetin 7-O-Glucuronide 3-Sulfate [extracellular space] ⇌ Hesperetin 7-O-Glucuronide 3-Sulfate [periplasm]. Hesperetin 7-O-Glucuronide 3-Sulfate diffusion extracellular to periplasm, no gene assigned.
- H+ [periplasm] + Hesperetin 7-O-Glucuronide 3-Sulfate [periplasm] → H+ [cytosol] + Hesperetin 7-O-Glucuronide 3-Sulfate [cytosol]. Glucuronate transport in via proton symport Hesperetin 7-O-Glucuronide 3-Sulfate, periplasmatic, no gene assigned.
- Hesperetin 7-O-Glucuronide (Aglycone Of Hesperidin) [extracellular space] ⇌ Hesperetin 7-O-Glucuronide (Aglycone Of Hesperidin) [periplasm]. Hesperetin 7-O-Glucuronide (Aglycone Of Hesperidin) diffusion extracellular to periplasm, no gene assigned.
- H+ [periplasm] + Hesperetin 7-O-Glucuronide (Aglycone Of Hesperidin) [periplasm] → H+ [cytosol] + Hesperetin 7-O-Glucuronide (Aglycone Of Hesperidin) [cytosol]. Glucuronate transport in via proton symport Hesperetin 7-O-Glucuronide (Aglycone Of Hesperidin), periplasmatic, no gene assigned.
- Hesperetin 7-O-Glucuronide (Aglycone Of Hesperidin) [cytosol] → Hesperetin 7-O-Glucuronide (Aglycone Of Hesperidin) [periplasm]. beta-glucuronidase reaction product export Hesperetin 7-O-Glucuronide (Aglycone Of Hesperidin), periplasmatic, no gene assigned.
- Hesperetin 7-O-Sulfate [cytosol] → Hesperetin 7-O-Sulfate [periplasm]. beta-glucuronidase reaction product export Hesperetin 7-O-Sulfate, periplasmatic, no gene assigned.
- Hesperetin 7-O-Sulfate [extracellular space] ⇌ Hesperetin 7-O-Sulfate [periplasm]. Hesperetin 7-O-Sulfate diffusion extracellular to periplasm, no gene assigned.
- Hesperetin [cytosol] → Hesperetin [periplasm]. beta-glucuronidase reaction product export Hesperetin, periplasmatic, no gene assigned.
- Hesperetin [extracellular space] ⇌ Hesperetin [periplasm]. Hesperetin diffusion extracellular to periplasm, no gene assigned.
- Hypoxanthine [extracellular space] ⇌ Hypoxanthine [periplasm]. Hypoxanthine diffusion extracellular to periplasm, no gene assigned.
- Hypoxanthine [periplasm] → Hypoxanthine [cytosol]. Hypoxanthine transport irreversible, periplasmatic, no gene assigned.
- H+ [extracellular space] ⇌ H+ [periplasm]. proton diffusion extracellular to periplasm, no gene assigned.
- ibuprofen acyl glucuronide [extracellular space] ⇌ ibuprofen acyl glucuronide [periplasm]. ibuprofen acyl glucuronide diffusion extracellular to periplasm, no gene assigned.
- H+ [periplasm] + ibuprofen acyl glucuronide [periplasm] → H+ [cytosol] + ibuprofen acyl glucuronide [cytosol]. Glucuronate transport in via proton symport ibuprofen acyl glucuronide, periplasmatic, no gene assigned.
- ibuprofen-S [cytosol] → ibuprofen-S [periplasm]. beta-glucuronidase reaction product export ibuprofen-S, periplasmatic, no gene assigned.
- ibuprofen-S [extracellular space] ⇌ ibuprofen-S [periplasm]. ibuprofen-S diffusion extracellular to periplasm, no gene assigned.
- L-Idonate [extracellular space] ⇌ L-Idonate [periplasm]. L-Idonate diffusion extracellular to periplasm, no gene assigned.
- H+ [periplasm] + L-Idonate [periplasm] ⇌ H+ [cytosol] + L-Idonate [cytosol]. L-idonate transport via proton symport, reversible, periplasmatic (EC 3.6.3), no gene assigned.
- L-isoleucine [extracellular space] ⇌ L-isoleucine [periplasm]. L-isoleucine diffusion extracellular to periplasm, no gene assigned.
- ATP [cytosol] + H2O [cytosol] + L-isoleucine [periplasm] → ADP [cytosol] + H+ [cytosol] + L-isoleucine [cytosol] + phosphate [cytosol]. L-isoleucine transport via ABC system, periplasmatic, no gene assigned.
- H+ [periplasm] + L-isoleucine [periplasm] ⇌ H+ [cytosol] + L-isoleucine [cytosol]. L-isoleucine reversible transport via proton symport, periplasmatic, no gene assigned.
- Indomethacin Glucuronide [extracellular space] ⇌ Indomethacin Glucuronide [periplasm]. Indomethacin Glucuronide diffusion extracellular to periplasm, no gene assigned.
- H+ [periplasm] + Indomethacin Glucuronide [periplasm] → H+ [cytosol] + Indomethacin Glucuronide [cytosol]. Glucuronate transport in via proton symport Indomethacin Glucuronide, periplasmatic, no gene assigned.
- Indomethacin [cytosol] → Indomethacin [periplasm]. beta-glucuronidase reaction product export Indomethacin, periplasmatic, no gene assigned.
- Indomethacin [extracellular space] ⇌ Indomethacin [periplasm]. Indomethacin diffusion extracellular to periplasm, no gene assigned.
- indole-3-acetate [extracellular space] ⇌ indole-3-acetate [periplasm]. indole-3-acetate diffusion extracellular to periplasm, no gene assigned.
- H+ [periplasm] + indole-3-acetate [periplasm] ⇌ H+ [cytosol] + indole-3-acetate [cytosol]. Indole-3-acetate transport in via proton symport reversible, periplasmatic, no gene assigned.
- Indole [extracellular space] ⇌ Indole [periplasm]. Indole diffusion extracellular to periplasm, no gene assigned.
- H+ [periplasm] + Indole [periplasm] ⇌ H+ [cytosol] + Indole [cytosol]. Indole transport via proton symport, reversible, periplasmatic, no gene assigned.
- Inosine [extracellular space] ⇌ Inosine [periplasm]. Inosine diffusion extracellular to periplasm, no gene assigned.
- H+ [periplasm] + Inosine [periplasm] ⇌ H+ [cytosol] + Inosine [cytosol]. Inosine Transport in via Proton Symport, Reversible, periplasmatic, no gene assigned.
- Indanyl Glucuronide M1 [extracellular space] ⇌ Indanyl Glucuronide M1 [periplasm]. Indanyl Glucuronide M1 diffusion extracellular to periplasm, no gene assigned.
- H+ [periplasm] + Indanyl Glucuronide M1 [periplasm] → H+ [cytosol] + Indanyl Glucuronide M1 [cytosol]. Glucuronate transport in via proton symport Indanyl Glucuronide M1, periplasmatic, no gene assigned.
- Indinavir [cytosol] → Indinavir [periplasm]. beta-glucuronidase reaction product export Indinavir, periplasmatic, no gene assigned.
- Indinavir [extracellular space] ⇌ Indinavir [periplasm]. Indinavir diffusion extracellular to periplasm, no gene assigned.
- Isethionic acid [extracellular space] ⇌ Isethionic acid [periplasm]. Isethionic acid diffusion extracellular to periplasm, no gene assigned.
- ATP [cytosol] + H2O [cytosol] + Isethionic acid [periplasm] → ADP [cytosol] + H+ [cytosol] + Isethionic acid [cytosol] + phosphate [cytosol]. isethionate transport via ABC system, periplasmatic, no gene assigned.
- Isoniazid [extracellular space] ⇌ Isoniazid [periplasm]. Isoniazid diffusion extracellular to periplasm, no gene assigned.
- Isoniazid [periplasm] ⇌ Isoniazid [cytosol]. Isoniazid permease, periplasmatic, no gene assigned.
- Isosorbide 5-Mononitrate 2-Beta-D-Glucuronide [extracellular space] ⇌ Isosorbide 5-Mononitrate 2-Beta-D-Glucuronide [periplasm]. Isosorbide 5-Mononitrate 2-Beta-D-Glucuronide diffusion extracellular to periplasm, no gene assigned.
- H+ [periplasm] + Isosorbide 5-Mononitrate 2-Beta-D-Glucuronide [periplasm] → H+ [cytosol] + Isosorbide 5-Mononitrate 2-Beta-D-Glucuronide [cytosol]. Glucuronate transport in via proton symport Isosorbide 5-Mononitrate 2-Beta-D-Glucuronide, periplasmatic, no gene assigned.
- Isosorbide 5-Mononitrate [cytosol] → Isosorbide 5-Mononitrate [periplasm]. beta-glucuronidase reaction product export Isosorbide 5-Mononitrate, periplasmatic, no gene assigned.
- Isosorbide 5-Mononitrate [extracellular space] ⇌ Isosorbide 5-Mononitrate [periplasm]. Isosorbide 5-Mononitrate  diffusion extracellular to periplasm, no gene assigned.
- Ketoprofen Glucuronide [extracellular space] ⇌ Ketoprofen Glucuronide [periplasm]. Ketoprofen Glucuronide diffusion extracellular to periplasm, no gene assigned.
- H+ [periplasm] + Ketoprofen Glucuronide [periplasm] → H+ [cytosol] + Ketoprofen Glucuronide [cytosol]. Glucuronate transport in via proton symport Ketoprofen Glucuronide, periplasmatic, no gene assigned.
- Ketoprofen (2-(3-Benzoylphenyl)Propionic Acid) [cytosol] → Ketoprofen (2-(3-Benzoylphenyl)Propionic Acid) [periplasm]. beta-glucuronidase reaction product export Ketoprofen (2-(3-Benzoylphenyl)Propionic Acid), periplasmatic, no gene assigned.
- Ketoprofen (2-(3-Benzoylphenyl)Propionic Acid) [extracellular space] ⇌ Ketoprofen (2-(3-Benzoylphenyl)Propionic Acid) [periplasm]. Ketoprofen (2-(3-Benzoylphenyl)Propionic Acid) diffusion extracellular to periplasm, no gene assigned.
- potassium [extracellular space] ⇌ potassium [periplasm]. potassium diffusion extracellular to periplasm, no gene assigned.
- potassium [periplasm] ⇌ potassium [cytosol]. potassium transport via uniport reversible (facilitated diffusion), periplasmatic, no gene assigned.
- H+ [periplasm] + potassium [cytosol] → H+ [cytosol] + potassium [periplasm]. potassium proton antiporter irreversible, periplasmatic, no gene assigned.
- Lactulose [extracellular space] ⇌ Lactulose [periplasm]. Lactulose diffusion extracellular to periplasm, no gene assigned.
- H+ [periplasm] + Lactulose [periplasm] ⇌ H+ [cytosol] + Lactulose [cytosol]. Lactulose transport via proton symport, periplasmatic, no gene assigned.
- D-lactate [extracellular space] ⇌ D-lactate [periplasm]. D-lactate diffusion extracellular to periplasm, no gene assigned.
- H+ [periplasm] + D-lactate [periplasm] ⇌ H+ [cytosol] + D-lactate [cytosol]. D-Lactate Transport via Proton Symport, periplasmatic, no gene assigned.
- L-lactate [extracellular space] ⇌ L-lactate [periplasm]. L-lactate diffusion extracellular to periplasm, no gene assigned.
- H+ [periplasm] + L-lactate [periplasm] ⇌ H+ [cytosol] + L-lactate [cytosol]. L-Lactate Reversible Transport via Proton Symport, periplasmatic, no gene assigned.
- Lactose [extracellular space] ⇌ Lactose [periplasm]. Lactose diffusion extracellular to periplasm, no gene assigned.
- ATP [cytosol] + H2O [cytosol] + Lactose [periplasm] → ADP [cytosol] + H+ [cytosol] + Lactose [cytosol] + phosphate [cytosol]. lactose transport via ABC system (import), periplasmatic, no gene assigned.
- H+ [periplasm] + Lactose [periplasm] ⇌ H+ [cytosol] + Lactose [cytosol]. Lactose transport via proton symport, periplasmatic, no gene assigned.
- L-cysteate(1-) [extracellular space] ⇌ L-cysteate(1-) [periplasm]. L-cysteate(1-) diffusion extracellular to periplasm, no gene assigned.
- L-cysteate(1-) [periplasm] + ATP [cytosol] + H2O [cytosol] → L-cysteate(1-) [cytosol] + ADP [cytosol] + H+ [cytosol] + phosphate [cytosol]. L-cysteate transport via ABC system, periplasmatic, no gene assigned.
- L-leucine [extracellular space] ⇌ L-leucine [periplasm]. L-leucine diffusion extracellular to periplasm, no gene assigned.
- ATP [cytosol] + H2O [cytosol] + L-leucine [periplasm] → ADP [cytosol] + H+ [cytosol] + L-leucine [cytosol] + phosphate [cytosol]. L-leucine transport via ABC system, periplasmatic, no gene assigned.
- H+ [periplasm] + L-leucine [periplasm] ⇌ H+ [cytosol] + L-leucine [cytosol]. L-leucine reversible transport via proton symport, periplasmatic, no gene assigned.
- Losartan-E3174/ losartan-M6 [cytosol] → Losartan-E3174/ losartan-M6 [periplasm]. beta-glucuronidase reaction product export Losartan-E3174/ losartan-M6, periplasmatic, no gene assigned.
- Losartan-E3174/ losartan-M6 [extracellular space] ⇌ Losartan-E3174/ losartan-M6 [periplasm]. Losartan-E3174/ losartan-M6 diffusion extracellular to periplasm, no gene assigned.
- Losartan-N1-glucuronide [extracellular space] ⇌ Losartan-N1-glucuronide [periplasm]. Losartan-N1-glucuronide diffusion extracellular to periplasm, no gene assigned.
- H+ [periplasm] + Losartan-N1-glucuronide [periplasm] → H+ [cytosol] + Losartan-N1-glucuronide [cytosol]. Glucuronate transport in via proton symport Losartan-N1-glucuronide, periplasmatic, no gene assigned.
- Losartan-M4 (glucuronide derivative) [extracellular space] ⇌ Losartan-M4 (glucuronide derivative) [periplasm]. Losartan-M4 (glucuronide derivative) diffusion extracellular to periplasm, no gene assigned.
- H+ [periplasm] + Losartan-M4 (glucuronide derivative) [periplasm] → H+ [cytosol] + Losartan-M4 (glucuronide derivative) [cytosol]. Glucuronate transport in via proton symport Losartan-M4 (glucuronide derivative), periplasmatic, no gene assigned.
- Losartan-N2-glucuronide / Losartan-M7 [extracellular space] ⇌ Losartan-N2-glucuronide / Losartan-M7 [periplasm]. Losartan-N2-glucuronide / Losartan-M7 diffusion extracellular to periplasm, no gene assigned.
- H+ [periplasm] + Losartan-N2-glucuronide / Losartan-M7 [periplasm] → H+ [cytosol] + Losartan-N2-glucuronide / Losartan-M7 [cytosol]. Glucuronate transport in via proton symport Losartan-N2-glucuronide / Losartan-M7, periplasmatic, no gene assigned.
- Losartan [cytosol] → Losartan [periplasm]. beta-glucuronidase reaction product export Losartan, periplasmatic, no gene assigned.
- Losartan [extracellular space] ⇌ Losartan [periplasm]. Losartan diffusion extracellular to periplasm, no gene assigned.
- Glycodeoxycholic Acid [extracellular space] ⇌ Glycodeoxycholic Acid [periplasm]. Glycodeoxycholic Acid diffusion extracellular to periplasm, no gene assigned.
- Maltohexaose [extracellular space] ⇌ Maltohexaose [periplasm]. Maltohexaose diffusion extracellular to periplasm, no gene assigned.
- ATP [cytosol] + H2O [cytosol] + Maltohexaose [periplasm] → ADP [cytosol] + H+ [cytosol] + Maltohexaose [cytosol] + phosphate [cytosol]. maltohexaose transport via ABC system, periplasmatic, no gene assigned.
- maltotriose [extracellular space] ⇌ maltotriose [periplasm]. maltotriose diffusion extracellular to periplasm, no gene assigned.
- ATP [cytosol] + H2O [cytosol] + maltotriose [periplasm] → ADP [cytosol] + H+ [cytosol] + maltotriose [cytosol] + phosphate [cytosol]. Maltotriose transport via ABC system, periplasmatic (EC 3.6.3), no gene assigned.
- Maltose [extracellular space] ⇌ Maltose [periplasm]. Maltose diffusion extracellular to periplasm, no gene assigned.
- ATP [cytosol] + H2O [cytosol] + Maltose [periplasm] → ADP [cytosol] + H+ [cytosol] + Maltose [cytosol] + phosphate [cytosol]. maltose transport via ABC system, periplasmatic (EC 3.6.3.19), no gene assigned.
- Maltose [periplasm] + Phosphoenolpyruvate [cytosol] → Maltose 6-phosphate [cytosol] + Pyruvate [cytosol]. maltose transport via PEP:Pyr PTS, periplasmatic, no gene assigned.
- L-malate [extracellular space] ⇌ L-malate [periplasm]. (S)-malate(2-) diffusion extracellular to periplasm, no gene assigned.
- 2 H+ [periplasm] + L-malate [periplasm] → 2 H+ [cytosol] + L-malate [cytosol]. Malate transport via proton symport (2 H), periplasmatic, no gene assigned.
- D-Mannose 6-phosphate [extracellular space] ⇌ D-Mannose 6-phosphate [periplasm]. D-Mannose 6-phosphate diffusion extracellular to periplasm, no gene assigned.
- D-Mannose 6-phosphate [periplasm] + 2 phosphate [cytosol] → D-Mannose 6-phosphate [cytosol] + 2 phosphate [periplasm]. Mannose-6-phosphate transport via phosphate antiport, periplasmatic, no gene assigned.
- mannotriose (beta-1,4) [extracellular space] ⇌ mannotriose (beta-1,4) [periplasm]. mannotriose (beta-1,4) diffusion extracellular to periplasm, no gene assigned.
- ATP [cytosol] + H2O [cytosol] + mannotriose (beta-1,4) [periplasm] → ADP [cytosol] + H+ [cytosol] + mannotriose (beta-1,4) [cytosol] + phosphate [cytosol]. mannotriose transport via ABC transporter, periplasmatic, no gene assigned.
- D-Mannose [extracellular space] ⇌ D-Mannose [periplasm]. D-Mannose diffusion extracellular to periplasm, no gene assigned.
- ATP [cytosol] + H2O [cytosol] + D-Mannose [periplasm] → ADP [cytosol] + H+ [cytosol] + D-Mannose [cytosol] + phosphate [cytosol]. mannose transport via ABC transporter, periplasmatic, no gene assigned.
- D-Mannose [periplasm] + Phosphoenolpyruvate [cytosol] → D-Mannose 6-phosphate [cytosol] + Pyruvate [cytosol]. D-mannose transport via PEP:Pyr PTS, periplasmatic, no gene assigned.
- Midazolam-Glucuronide [extracellular space] ⇌ Midazolam-Glucuronide [periplasm]. Midazolam-Glucuronide diffusion extracellular to periplasm, no gene assigned.
- H+ [periplasm] + Midazolam-Glucuronide [periplasm] → H+ [cytosol] + Midazolam-Glucuronide [cytosol]. Glucuronate transport in via proton symport Midazolam-glucuronide, periplasmatic, no gene assigned.
- Midazolam Glucuronide [extracellular space] ⇌ Midazolam Glucuronide [periplasm]. Midazolam Glucuronide diffusion extracellular to periplasm, no gene assigned.
- H+ [periplasm] + Midazolam Glucuronide [periplasm] → H+ [cytosol] + Midazolam Glucuronide [cytosol]. Glucuronate transport in via proton symport Midazolam Glucuronide, periplasmatic, no gene assigned.
- Midazolam [cytosol] → Midazolam [periplasm]. beta-glucuronidase reaction product export Midazolam, periplasmatic, no gene assigned.
- Midazolam [extracellular space] ⇌ Midazolam [periplasm]. Midazolam diffusion extracellular to periplasm, no gene assigned.
- Melibiose [extracellular space] ⇌ Melibiose [periplasm]. Melibiose diffusion extracellular to periplasm, no gene assigned.
- H+ [periplasm] + Melibiose [periplasm] ⇌ H+ [cytosol] + Melibiose [cytosol]. Melibiose transport in via symport, reversible, periplasmatic, no gene assigned.
- methanol [extracellular space] ⇌ methanol [periplasm]. methanol diffusion extracellular to periplasm, no gene assigned.
- methanol [periplasm] ⇌ methanol [cytosol]. Methanol Diffusion, periplasmatic, no gene assigned.
- L-methionyl-L-alanine [extracellular space] ⇌ L-methionyl-L-alanine [periplasm]. L-methionyl-L-alanine diffusion extracellular to periplasm, no gene assigned.
- ATP [cytosol] + H2O [cytosol] + L-methionyl-L-alanine [periplasm] → ADP [cytosol] + H+ [cytosol] + L-methionyl-L-alanine [cytosol] + phosphate [cytosol]. L-methionyl-L-alanine transport via ABC system, periplasmatic, no gene assigned.
- L-methionine-R-sulfoxide [extracellular space] ⇌ L-methionine-R-sulfoxide [periplasm]. L-methionine-R-sulfoxide diffusion extracellular to periplasm, no gene assigned.
- ATP [cytosol] + H2O [cytosol] + L-methionine-R-sulfoxide [periplasm] → ADP [cytosol] + H+ [cytosol] + L-methionine-R-sulfoxide [cytosol] + phosphate [cytosol]. L-methionine R-oxide transport via ABC system, periplasmatic, no gene assigned.
- L-Methionine Sulfoxide [extracellular space] ⇌ L-Methionine Sulfoxide [periplasm]. L-Methionine Sulfoxide diffusion extracellular to periplasm, no gene assigned.
- ATP [cytosol] + H2O [cytosol] + L-Methionine Sulfoxide [periplasm] → ADP [cytosol] + H+ [cytosol] + L-Methionine Sulfoxide [cytosol] + phosphate [cytosol]. L-methionine S-oxide transport via ABC system, periplasmatic, no gene assigned.
- D-Methionine [extracellular space] ⇌ D-Methionine [periplasm]. D-Methionine diffusion extracellular to periplasm, no gene assigned.
- ATP [cytosol] + H2O [cytosol] + D-Methionine [periplasm] → ADP [cytosol] + H+ [cytosol] + D-Methionine [cytosol] + phosphate [cytosol]. D-methionine transport via ABC system, periplasmatic, no gene assigned.
- L-methionine [extracellular space] ⇌ L-methionine [periplasm]. L-methionine diffusion extracellular to periplasm, no gene assigned.
- magnesium [extracellular space] ⇌ magnesium [periplasm]. magnesium diffusion extracellular to periplasm, no gene assigned.
- ATP [cytosol] + H2O [cytosol] + magnesium [periplasm] → ADP [cytosol] + H+ [cytosol] + magnesium [cytosol] + phosphate [cytosol]. magnesium transport via ABC system, periplasmatic, no gene assigned.
- magnesium [cytosol] ⇌ magnesium [periplasm]. magnesium transport in/out via permease (no H+), periplasmatic, no gene assigned.
- Misonidazole Glucuronide [extracellular space] ⇌ Misonidazole Glucuronide [periplasm]. Misonidazole Glucuronide diffusion extracellular to periplasm, no gene assigned.
- H+ [periplasm] + Misonidazole Glucuronide [periplasm] → H+ [cytosol] + Misonidazole Glucuronide [cytosol]. Glucuronate transport in via proton symport Misonidazole Glucuronide, periplasmatic, no gene assigned.
- Misonidazole [cytosol] → Misonidazole [periplasm]. beta-glucuronidase reaction product export Misonidazole, periplasmatic, no gene assigned.
- Misonidazole [extracellular space] ⇌ Misonidazole [periplasm]. Misonidazole diffusion extracellular to periplasm, no gene assigned.
- Menaquinone 8 [cytosol] ⇌ Menaquinone 8 [periplasm]. Menaquinone Secretion/ Uptake (Menaquinone 8), periplasmatic, no gene assigned.
- Menaquinone 8 [extracellular space] ⇌ Menaquinone 8 [periplasm]. Menaquinone 8 diffusion extracellular to periplasm, no gene assigned.
- Mn2+ [extracellular space] ⇌ Mn2+ [periplasm]. Mn2+ diffusion extracellular to periplasm, no gene assigned.
- H+ [periplasm] + Mn2+ [periplasm] → H+ [cytosol] + Mn2+ [cytosol]. manganese transport in via proton symport, periplasmatic, no gene assigned.
- D-Mannitol [extracellular space] ⇌ D-Mannitol [periplasm]. D-Mannitol diffusion extracellular to periplasm, no gene assigned.
- D-Mannitol [periplasm] + Phosphoenolpyruvate [cytosol] → D-Mannitol 1-phosphate [cytosol] + Pyruvate [cytosol]. mannitol transport via PEP:Pyr PTS, periplasmatic, no gene assigned.
- 3-(n-Morpholino)Propanesulfonic Acid [extracellular space] ⇌ 3-(n-Morpholino)Propanesulfonic Acid [periplasm]. 3-(n-Morpholino)Propanesulfonic Acid diffusion extracellular to periplasm, no gene assigned.